Path2Models BMID000000140288: Histidine metabolism
Organism: Mesorhizobium sp. (strain BNC1)
21 reactions and 56 genes.
The model assigns no subsystems; reactions are grouped by the KEGG pathway of their KEGG reaction, so a group may be only a fragment of its pathway. Arrows are two-way because the pipeline did not curate directions.

1. 4-imidazolone-5-propanoate amidohydrolase (MNXR55662_i), EC 3.5.2.7
   H(+) + H2O + 4-Imidazolone-5-propanoate ⇌ H(+) + N-formimidoyl-L-glutamate(1-)  (intracellular)
   Genes: Meso_2986 or MetaCyc_GI09_3034_MONOMER

2. N-Formimino-L-glutamate formiminohydrolase (MNXR33152_i), EC 3.5.3.8
   H2O + N-formimidoyl-L-glutamate(1-) ⇌ formamide + L-glutamate  (intracellular)
   Genes: Meso_2984 or MetaCyc_GI09_1181_MONOMER

3. 5-Amino-2-oxopentanoate:2-oxoglutarate aminotransferase (MNXR31722_i), EC 2.6.1.9
   3-(imidazol-4-yl)-2-oxopropyl phosphate(2-) + L-glutamate ⇌ L-histidinol phosphate(1-) + 2-oxoglutarate  (intracellular)
   Genes: Meso_0933 or Meso_3084 or MetaCyc_GI09_943_MONOMER or MetaCyc_GI09_3140_MONOMER

4. R00270 (MNXR14553_i)
   H(+) + H2O + 4-oxoglutaramate ⇌ H(+) + NH4(+) + 2-oxoglutarate  (intracellular)

5. L-histidine ammonia-lyase (urocanate-forming) (MNXR2963_i), EC 4.3.1.3
   NH4(+) + trans-urocanate ⇌ L-histidine zwitterion  (intracellular)
   Genes: Meso_2540 or Meso_2628 or Meso_2632 or Meso_2978 or Meso_2985 or MetaCyc_GI09_2578_MONOMER or MetaCyc_GI09_2673_MONOMER or MetaCyc_GI09_2677_MONOMER or MetaCyc_GI09_3026_MONOMER or MetaCyc_GI09_3033_MONOMER

6. L-histidinal:NAD+ oxidoreductase (MNXR59227_i), EC 1.1.1.23
   H2O + L-histidinal + NAD(+) ⇌ 2 H(+) + NADH(2-) + L-histidine zwitterion  (intracellular)
   Genes: Meso_0190 or MetaCyc_GI09_194_MONOMER or MetaCyc_GI09_1962_MONOMER

7. S-adenosyl-L-methionine:L-histidine N-methyltransferase (MNXR790_i), EC 2.1.1.-
   H(+) + S-adenosyl-L-homocysteine + N(pros)-methyl-L-histidine ⇌ L-histidine zwitterion + S-adenosyl-L-methionine  (intracellular)
   Genes: Meso_2208

8. Imidazole acetaldehyde:NAD+ oxidoreductase (MNXR3098_i), EC 1.2.1.3
   2 H(+) + NADH(2-) + imidazole-4-acetate ⇌ imidazole-4-acetaldehyde + H2O + NAD(+)  (intracellular)
   Genes: Meso_0313 or Meso_1958 or Meso_2524 or Meso_3627 or Meso_3974 or Meso_4607

9. L-Histidinol:NAD+ oxidoreductase (MNXR58251_i), EC 1.1.1.23
   H(+) + NADH(2-) + L-histidinal ⇌ L-histidinol(1+) + NAD(+)  (intracellular)
   Genes: Meso_0190 or MetaCyc_GI09_194_MONOMER or MetaCyc_GI09_1962_MONOMER

10. L-Histidinol-phosphate phosphohydrolase (MNXR2969_i), EC 3.1.3.15
   L-histidinol(1+) + phosphate ⇌ L-histidinol phosphate(1-) + H2O  (intracellular)
   Genes: MetaCyc_GI09_2795_MONOMER

11. N-Formimino-L-glutamate iminohydrolase (MNXR2274_i), EC 3.5.3.13
   H2O + N-formimidoyl-L-glutamate(1-) ⇌ N-formyl-L-glutamate(2-) + NH4(+)  (intracellular)
   Genes: MetaCyc_GI09_3035_MONOMER

12. N-Formyl-L-glutamate amidohydrolase (MNXR31971_i), EC 3.5.1.68
   formate + L-glutamate ⇌ N-formyl-L-glutamate(2-) + H2O  (intracellular)
   Genes: MetaCyc_GI09_1902_MONOMER or MetaCyc_GI09_2796_MONOMER or MetaCyc_GI09_3032_MONOMER or MetaCyc_GI09_3311_MONOMER

13. R04558 (MNXR31741_i), EC 2.4.2.-, 4.1.3.-
   H(+) + D-erythro-1-(imidazol-4-yl)glycerol 3-phosphate(2-) + 5-amino-1-(5-phospho-D-ribosyl)imidazole-4-carboxamide(2-) + L-glutamate ⇌ 5-[(5-phospho-1-deoxy-D-ribulos-1-ylimino)methylamino]-1-(5-phospho-D-ribosyl)imidazole-4-carboxamide + L-glutamine zwitterion  (intracellular)
   Genes: Meso_3497 or Meso_3495 or MetaCyc_GI09_3556_MONOMER or MetaCyc_GI09_3558_MONOMER

14. N-(5'-Phospho-D-ribosylformimino)-5-amino-1- (5''-phospho-D-ribosyl)-4-imidazolecarboxamide ketol-isomerase (MNXR4439_i), EC 5.3.1.16
   1-(5-phospho-D-ribosyl)-5-[(5-phospho-D-ribosylamino)methylideneamino]imidazole-4-carboxamide(4-) ⇌ 5-[(5-phospho-1-deoxy-D-ribulos-1-ylimino)methylamino]-1-(5-phospho-D-ribosyl)imidazole-4-carboxamide  (intracellular)
   Genes: Meso_3496 or MetaCyc_GI09_3557_MONOMER

15. 5-Formiminotetrahydrofolate:L-glutamate N-formiminotransferase (MNXR32839_i), EC 2.1.2.5, 4.3.1.4
   L-glutamate + 5-formimidoyltetrahydrofolate(2-) ⇌ N-formimidoyl-L-glutamate(1-) + (6S)-5,6,7,8-tetrahydrofolate  (intracellular)
   Genes: Meso_2984

16. 4,5-Dihydro-4-oxo-5-imidazolepropanoate hydro-lyase (MNXR56038_i), EC 4.2.1.49
   H(+) + 4-Imidazolone-5-propanoate ⇌ H(+) + H2O + trans-urocanate  (intracellular)
   Genes: Meso_2545 or Meso_2638 or Meso_2983 or MetaCyc_GI09_2583_MONOMER or MetaCyc_GI09_2683_MONOMER or MetaCyc_GI09_3031_MONOMER

17. 1-(5-phospho-D-ribosyl)-ATP:diphosphate phospho-alpha-D-ribosyl-transferase (MNXR55088_i), EC 2.4.2.17
   ATP + 5-phosphoribosyl diphosphate ⇌ diphosphate(3-) + 1-(5-phospho-D-ribosyl)-ATP  (intracellular)
   Genes: Meso_0419 or Meso_0420 or MetaCyc_GI09_425_MONOMER or MetaCyc_GI09_426_MONOMER

18. Phosphoribosyl-ATP pyrophosphohydrolase (MNXR4426_i), EC 3.6.1.31
   H(+) + diphosphate(3-) + 1-(5-phosphoribosyl)-5'-AMP ⇌ 1-(5-phospho-D-ribosyl)-ATP + H2O  (intracellular)
   Genes: Meso_3498 or MetaCyc_GI09_3559_MONOMER

19. D-erythro-1-(Imidazol-4-yl)glycerol 3-phosphate hydro-lyase (MNXR3090_i), EC 4.2.1.19
   3-(imidazol-4-yl)-2-oxopropyl phosphate(2-) + H2O ⇌ D-erythro-1-(imidazol-4-yl)glycerol 3-phosphate(2-)  (intracellular)
   Genes: Meso_3493 or MetaCyc_GI09_3554_MONOMER

20. 1-(5-phospho-D-ribosyl)-AMP 1,6-hydrolase (MNXR4424_i), EC 3.5.4.19
   1-(5-phospho-D-ribosyl)-5-[(5-phospho-D-ribosylamino)methylideneamino]imidazole-4-carboxamide(4-) ⇌ 1-(5-phosphoribosyl)-5'-AMP + H2O  (intracellular)
   Genes: Meso_1003 or MetaCyc_GI09_1014_MONOMER

21. R04282 (MNXR59621_i)
   H(+) + H2O + 4-Imidazolone-5-propanoate ⇌ H(+) + formyl-isoglutamine  (intracellular)